One subsystem of small_ecoli (biosustain/incawrapper), a genome-scale metabolic model of Escherichia coli str. K-12 substr. MG1655: 20 reactions and 32 genes.

- D-Glycerate 2-phosphate ⇌ H2O + Phosphoenolpyruvate in the cytosol. Enolase (EC 4.2.1.11), encoded by eno.
- ADP + Phosphoenolpyruvate → ATP + Pyruvate in the cytosol. Pyruvate kinase (EC 2.7.1.40), encoded by pykA or pykF.
- CoA + NAD+ + Pyruvate → Acetyl-CoA + CO2 + NADH in the cytosol. Pyruvate dehydrogenase (EC 1.8.1.4, 1.2.1.51, 1.2.4.1, 2.3.1.12), encoded by aceE and aceF and lpd.
- ATP + H2O + Pyruvate → AMP + H+ + Phosphoenolpyruvate + Phosphate in the cytosol. Phosphoenolpyruvate synthase (EC 2.7.9.2), encoded by ppsA.
- D-Glycerate 2-phosphate ⇌ 3-Phospho-D-glycerate in the cytosol. Phosphoglycerate mutase (EC 5.4.2.1, 5.4.2.11, 5.4.2.12), encoded by gpmM or ytjC or gpmA.
- 3-Phospho-D-glycerate + ATP + H+ ⇌ 3-Phospho-D-glyceroyl phosphate + ADP in the cytosol. Phosphoglycerate kinase (EC 2.7.2.3), encoded by pgk.
- Glyceraldehyde 3-phosphate + NAD+ + Phosphate ⇌ 3-Phospho-D-glyceroyl phosphate + NADH in the cytosol. Glyceraldehyde-3-phosphate dehydrogenase (EC 1.2.1.12, 1.2.1.59), encoded by gapA.
- D-Fructose 6-phosphate ⇌ Dihydroxyacetone + Glyceraldehyde 3-phosphate in the cytosol. Fructose 6-phosphate aldolase (EC 4.1.2), encoded by fsaA or fsaB.
- D-Fructose 1,6-bisphosphate ⇌ Dihydroxyacetone phosphate + Glyceraldehyde 3-phosphate in the cytosol. Fructose-bisphosphate aldolase (EC 4.1.2.13), encoded by fbaB or ydjI or fbaA.
- Dihydroxyacetone phosphate ⇌ Glyceraldehyde 3-phosphate in the cytosol. Triose-phosphate isomerase (EC 5.3.1.1), encoded by tpiA.
- D-Fructose 1,6-bisphosphate + H2O → D-Fructose 6-phosphate + H+ + Phosphate in the cytosol. Fructose-bisphosphatase (EC 3.1.3.11), encoded by glpX or fbp or yggF.
- ATP + D-Fructose 6-phosphate → ADP + D-Fructose 1,6-bisphosphate in the cytosol. Phosphofructokinase (EC 2.7.1.11), encoded by pfkA or pfkB.
- D-Glucose 6-phosphate ⇌ D-Fructose 6-phosphate in the cytosol. Glucose-6-phosphate isomerase (EC 5.3.1.9), encoded by pgi.
- D-Glucose 6-phosphate + H2O → D-Glucose + H+ + Phosphate in the cytosol. Glucose-6-phosphate phosphatase (EC 3.1.3.9, 3.1.3.58), encoded by ybiV.
- ATP + D-Glucose → ADP + D-Glucose 6-phosphate in the cytosol. Hexokinase (D-glucose:ATP) (EC 2.7.1.1, 2.7.1.2), encoded by glk.
- Glycogen C6H10O5 → branching glycogen in the cytosol. 1,4-alpha-glucan branching enzyme (glycogen -> bglycogen) (EC 2.4.1.18), encoded by glgB.
- branching glycogen → Glycogen C6H10O5 in the cytosol. Glycogen debranching enzyme (bglycogen -> glycogen) (EC 2.4.1.18), encoded by glgX.
- Glycogen C6H10O5 + H+ + Phosphate → D-Glucose 1-phosphate + glycogen(n-1) in the cytosol. Glycogen phosphorylase, encoded by glgP or malP.
- ATP + D-Glucose 1-phosphate → ADPglucose + Diphosphate in the cytosol. Glucose-1-phosphate adenylyltransferase (EC 2.7.7.27), encoded by glgC.
- ADPglucose + glycogen(n-1) → ADP + Glycogen C6H10O5 in the cytosol. Glycogen synthase (ADPGlc) (EC 2.4.1.21), encoded by glgA.

Genes: eno, fsaA, fsaB, fbaB, ydjI, fbaA, glpX, fbp, yggF, ybiV, gapA, glgB, glgP, malP, glgA, glgX, glgC, glk, aceE, aceF, lpd, pfkA, pfkB, pgi, pgk, gpmM, ytjC, gpmA, ppsA, pykA, pykF, tpiA

Subsystem: Glycolysis/Gluconeogenesis